One subsystem of Path2Models BMID000000141561, a genome-scale metabolic model of Lactobacillus reuteri (strain ATCC 55730 / SD2112): 17 reactions and 26 genes.
The model assigns no subsystems; reactions are grouped by the KEGG pathway of their KEGG reaction, so a group may be only a fragment of its pathway. Arrows are two-way because the pipeline did not curate directions.

1. sn-Glycero-3-phosphoethanolamine glycerophosphohydrolase, EC 3.1.4.2, 3.1.4.46
   H2O + sn-glycero-3-phosphoethanolamine zwitterion <-> H(+) + ethanolamine + sn-glycerol 3-phosphate(2-)  (intracellular)
   Genes: HMPREF0538_21209

2. acyl-CoA:sn-glycerol-3-phosphate 1-O-acyltransferase, EC 2.3.1.15
   CoA + 1-acyl-sn-glycerol 3-phosphate <-> acyl-CoA + sn-glycerol 3-phosphate(2-)  (intracellular)
   Genes: HMPREF0538_20166 or HMPREF0538_22039 or MetaCyc_GH1M_2147_MONOMER

3. acyl-CoA:1-acyl-sn-glycerol-3-phosphate 2-O-acyltransferase, EC 2.3.1.51
   a 1,2-diacylglycerol-3-phosphate + CoA <-> 1-acyl-sn-glycerol 3-phosphate + acyl-CoA  (intracellular)
   Genes: HMPREF0538_21935 or MetaCyc_GH1M_2043_MONOMER

4. sn-Glycerol-3-phosphate:NAD+ 2-oxidoreductase, EC 1.1.1.261, 1.1.1.8, 1.1.1.94
   H(+) + NADH(2-) + glycerone phosphate <-> sn-glycerol 3-phosphate(2-) + NAD(+)  (intracellular)
   Genes: HMPREF0538_21582

5. sn-Glycerol-3-phosphate:NADP+ 2-oxidoreductase, EC 1.1.1.261, 1.1.1.94
   H(+) + NADPH + glycerone phosphate <-> NADP(+) + sn-glycerol 3-phosphate(2-)  (intracellular)
   Genes: HMPREF0538_21582 or MetaCyc_GH1M_1651_MONOMER or MetaCyc_GH1M_2319_MONOMER or MetaCyc_GH1M_2320_MONOMER or MetaCyc_GH1M_2321_MONOMER

6. sn-Glycero-3-phosphocholine glycerophosphohydrolase, EC 3.1.4.2, 3.1.4.46
   H2O + L-alpha-glycerophosphocholine <-> H(+) + sn-glycerol 3-phosphate(2-) + choline  (intracellular)
   Genes: HMPREF0538_21209

7. CDP-diacylglycerol:sn-glycerol-3-phosphate 3-phosphatidyltransferase, EC 2.7.8.5
   H(+) + CMP + 3-(3-sn-phosphatidyl)-sn-glycerol 1-phosphate <-> a CDP-diacylglycerol + sn-glycerol 3-phosphate(2-)  (intracellular)
   Genes: HMPREF0538_21749 or MetaCyc_GH1M_1824_MONOMER

8. CTP:phosphatidate cytidyltransferase, EC 2.7.7.41
   H(+) + diphosphate(3-) + a CDP-diacylglycerol <-> H(+) + a 1,2-diacylglycerol-3-phosphate + CTP(3-)  (intracellular)
   Genes: HMPREF0538_21944 or MetaCyc_GH1M_2052_MONOMER

9. ATP:1,2-diacylglycerol 3-phosphotransferase, EC 2.7.1.107
   H(+) + a 1,2-diacylglycerol-3-phosphate + ADP <-> ATP + 1,2-diacyl-sn-glycerol  (intracellular)
   Genes: HMPREF0538_21992 or MetaCyc_GH1M_578_MONOMER or MetaCyc_GH1M_2100_MONOMER

10. 1,2-diacyl-sn-glycerol 3-phosphate phosphohydrolase, EC 3.1.3.4, 3.1.3.81
   1,2-diacyl-sn-glycerol + phosphate <-> a 1,2-diacylglycerol-3-phosphate + H2O  (intracellular)
   Genes: HMPREF0538_21992 or MetaCyc_GH1M_1398_MONOMER

11. CTP:1,2-diacyl-sn-glycerol 3-phosphotransferase, EC 2.7.1.174
   H(+) + a 1,2-diacylglycerol-3-phosphate + CDP <-> 1,2-diacyl-sn-glycerol + CTP(3-)  (intracellular)
   Genes: HMPREF0538_21992

12. CTP:sn-glycerol-3-phosphate cytidylyltransferase, EC 2.7.7.39
   H(+) + diphosphate(3-) + CDP-glycerol(2-) <-> H(+) + CTP(3-) + sn-glycerol 3-phosphate(2-)  (intracellular)

13. CDP-diacylglycerol:phosphatidylglycerol 3-phosphatidyltransferase, EC 2.7.8.-, 2.7.8.5
   H(+) + CMP + a cardiolipin <-> a CDP-diacylglycerol + sn-glycerol 3-phosphate(2-)  (intracellular)
   Genes: HMPREF0538_20983 or HMPREF0538_21193 or MetaCyc_GH1M_1026_MONOMER or MetaCyc_GH1M_1239_MONOMER

14. R07390, EC 2.7.8.-
   alditol + a cardiolipin <-> 2 sn-glycerol 3-phosphate(2-)  (intracellular)
   Genes: HMPREF0538_20983 or HMPREF0538_21193 or MetaCyc_GH1M_1026_MONOMER or MetaCyc_GH1M_1239_MONOMER

15. Phosphatidylglycerophosphate phosphohydrolase, EC 3.1.3.27
   H2O + 3-(3-sn-phosphatidyl)-sn-glycerol 1-phosphate <-> sn-glycerol 3-phosphate(2-) + phosphate  (intracellular)
   Genes: MetaCyc_GH1M_1225_MONOMER

16. R02744, EC 3.1.1.5
   H2O + 2-acylglycerophosphocholine <-> H(+) + L-alpha-glycerophosphocholine + fatty acid anion  (intracellular)
   Genes: MetaCyc_GH1M_2382_MONOMER

17. Phosphatidylcholine 2-acylhydrolase, EC 3.1.1.4
   H(+) + fatty acid anion + 1-acylglycerophosphocholine <-> H(+) + a 1,2-diacyl-sn-glycero-3-phosphocholine + H2O  (intracellular)
   Genes: MetaCyc_GH1M_25_MONOMER

Genes: HMPREF0538_21935, MetaCyc_GH1M_2043_MONOMER, HMPREF0538_20166, HMPREF0538_22039, MetaCyc_GH1M_2147_MONOMER, HMPREF0538_21992, MetaCyc_GH1M_578_MONOMER, MetaCyc_GH1M_2100_MONOMER, HMPREF0538_21209, HMPREF0538_21582, MetaCyc_GH1M_1651_MONOMER, MetaCyc_GH1M_2319_MONOMER, MetaCyc_GH1M_2320_MONOMER, MetaCyc_GH1M_2321_MONOMER, HMPREF0538_21944, MetaCyc_GH1M_2052_MONOMER, HMPREF0538_21749, MetaCyc_GH1M_1824_MONOMER, HMPREF0538_20983, HMPREF0538_21193, MetaCyc_GH1M_1026_MONOMER, MetaCyc_GH1M_1239_MONOMER, MetaCyc_GH1M_1398_MONOMER, MetaCyc_GH1M_1225_MONOMER, MetaCyc_GH1M_25_MONOMER, MetaCyc_GH1M_2382_MONOMER

Subsystem: Glycerophospholipid metabolism